Gut microbiome atlas model msp_0158: Lysine degradation
Organism: [Eubacterium] sp. CAG:252 (metagenomic species pangenome msp_0158)
4 reactions.
The model file names no subsystems; reactions are grouped by the subsystem or pathway that their identifiers have in BiGG, VMH, KEGG or MetaCyc, so a group may be only a fragment of its pathway.

1. L-Lysine carboxy-lyase, EC 4.1.1.18
   L-Lysine + H+ → CO2 + Cadaverine  (cytosol)

2. 4-Trimethylammoniobutanal:NAD+ 1-oxidoreductase, EC 1.2.1.3, 1.2.1.47
   H2O + NAD + 4-Trimethylammoniobutanal → NADH + 2 H+ + gamma-butyrobetaine  (cytosol)

3. 5,10-Methylenetetrahydrofolate:glycine hydroxymethyltransferase, EC 2.1.2.1, 4.1.2.-
   Glycine + 4-Trimethylammoniobutanal ⇌ 3-Hydroxy-N6,N6,N6-trimethyl-L-lysine  (cytosol)

4. N6-Acetyl-L-lysine:2-oxoglutarate aminotransferase, EC 2.6.1.39, 2.6.1.65, 2.6.1.-
   2-Oxoglutarate + N6-Acetyl-L-lysine ⇌ L-Glutamate + 2-Oxo-6-acetamidocaproate  (cytosol)